SRR9220386.asm1 (Gibbons-Lab/2021_microbiome_course_data): Cofactor and Prosthetic Group Biosynthesis
Organism: an organism or community that the file does not name
96 reactions and 70 genes.
The model file names no subsystems; reactions are grouped by the subsystem or pathway that their identifiers have in BiGG, VMH, KEGG or MetaCyc, so a group may be only a fragment of its pathway.

- Chorismate + L-Glutamine → 4-amino-4-deoxychorismate + L-Glutamate in the cytosol. 4-amino-4-deoxychorismate synthase (EC 2.6.1.85), encoded by k141_55_184. Rhea 11672, 11673; KEGG R01716; MetaNetX MNXR95440.
- 4-amino-4-deoxychorismate → 4-Aminobenzoate + H+ + Pyruvate in the cytosol. 4-aminobenzoate synthase (EC 4.1.3.38), encoded by k141_36_14. Rhea 16201, 16202; KEGG R05553; MetaNetX MNXR95436.
- Glyceraldehyde 3-phosphate + H+ + Pyruvate → CO2 + 1-deoxy-D-xylulose 5-phosphate in the cytosol. 1-deoxy-D-xylulose 5-phosphate synthase (EC 2.2.1.7), encoded by k141_55_210. Rhea 12605, 12606; KEGG R05636; MetaNetX MNXR97831.
- 1-deoxy-D-xylulose 5-phosphate + H+ + NADPH → 2-C-methyl-D-erythritol 4-phosphate + NADP+ in the cytosol. 1-deoxy-D-xylulose reductoisomerase (EC 1.1.1.267), no gene assigned. Rhea 13717, 13718; KEGG R05688; MetaNetX MNXR97830.
- 2-C-methyl-D-erythritol 4-phosphate + CTP + H+ → 4-(cytidine 5'-diphospho)-2-C-methyl-D-erythritol + Diphosphate in the cytosol. 2-C-methyl-D-erythritol 4-phosphate cytidylyltransferase (EC 2.7.7.60), encoded by k141_36_23. Rhea 13429, 13430; KEGG R05633; MetaNetX MNXR96807.
- 4-(cytidine 5'-diphospho)-2-C-methyl-D-erythritol + ATP → 2-phospho-4-(cytidine 5'-diphospho)-2-C-methyl-D-erythritol + ADP + H+ in the cytosol. 4-(cytidine 5'-diphospho)-2-C-methyl-D-erythritol kinase (EC 2.7.1.148), encoded by k141_6_44. Rhea 18437, 18438; KEGG R05634; MetaNetX MNXR96558.
- 2-phospho-4-(cytidine 5'-diphospho)-2-C-methyl-D-erythritol → 2-C-methyl-D-erythritol 2,4-cyclodiphosphate + CMP in the cytosol. 2-C-methyl-D-erythritol 2,4-cyclodiphosphate synthase (EC 4.6.1.12), no gene assigned. Rhea 23864, 23865; KEGG R05637; MetaNetX MNXR101424.
- ATP + L-Cysteine + 1-deoxy-D-xylulose 5-phosphate + L-Tyrosine → 4-Hydroxy-benzyl alcohol + 4-Methyl-5-(2-phosphoethyl)-thiazole + L-Alanine + AMP + CO2 + H2O + H+ + Diphosphate in the cytosol. Thiazole phosphate synthesis, encoded by k141_16_208 or k141_38_11 or k141_44_107. MetaNetX MNXR104858.
- 2-Methyl-4-amino-5-hydroxymethylpyrimidine diphosphate + 4-Methyl-5-(2-phosphoethyl)-thiazole + H+ → Diphosphate + Thiamin monophosphate in the cytosol. Thiamine-phosphate diphosphorylase (EC 2.5.1.3), encoded by k141_9_6 or k141_9_8. Rhea 22328, 22329; KEGG R03223; MetaNetX MNXR104908.
- L-Alanine + Pyridoxal 5'-phosphate → Pyridoxamine 5'-phosphate + Pyruvate in the cytosol. Alanine transaminase, encoded by k141_16_189. Rhea 30023, 30024; MetaNetX MNXR95699.
- H2O + Pyridoxamine 5'-phosphate → Phosphate + Pyridoxamine in the cytosol. Hypothetical enyme (EC 3.1.3.74), no gene assigned. Rhea 25135, 25136; KEGG R02494; MetaNetX MNXR100763.
- ATP + Pyridoxamine → ADP + H+ + Pyridoxamine 5'-phosphate in the cytosol. Pyridoxamine kinase (EC 2.7.1.35), encoded by k141_20_133. Rhea 25104, 25105; KEGG R02493; MetaNetX MNXR103357.
- H2O + O2 + Pyridoxamine 5'-phosphate → Hydrogen peroxide + Ammonium + Pyridoxal 5'-phosphate in the cytosol. Pyridoxamine 5'-phosphate oxidase (EC 1.4.3.5), no gene assigned. Rhea 15817, 15818; KEGG R00277; MetaNetX MNXR103355.
- D-Alanine + Pyridoxal 5'-phosphate → Pyridoxamine 5'-phosphate + Pyruvate in the cytosol. D-alanine transaminase, encoded by k141_16_189. Rhea 28562, 28563; KEGG R01147; MetaNetX MNXR95697.
- H2O + Pyridoxal 5'-phosphate → Phosphate + Pyridoxal in the cytosol. Pyridoxal 5-phosphate phosphatase (EC 3.1.3.74), encoded by k141_10_59 or k141_22_45 or k141_55_233. Rhea 20533, 20534; KEGG R00173; MetaNetX MNXR103368.
- ATP + Pyridoxal → ADP + H+ + Pyridoxal 5'-phosphate in the cytosol. Pyridoxal kinase (EC 2.7.1.35), encoded by k141_20_133. Rhea 10224, 10225; KEGG R00174; MetaNetX MNXR103361.
- Glyceraldehyde 3-phosphate + L-Glutamine + D-Ribulose 5-phosphate ⇌ L-Glutamate + 3 H2O + H+ + Phosphate + Pyridoxal 5'-phosphate in the cytosol. Pyridoxal 5-phosphate synthase (EC 4.3.3.6), no gene assigned. KEGG R07456; MetaNetX MNXR103369.
- ATP + Dihydropteroate + L-Glutamate → ADP + 7,8-Dihydrofolate + H+ + Phosphate in the cytosol. Dihydrofolate synthase (EC 6.3.2.12, 6.3.2.17), encoded by k141_38_15. Rhea 23584, 23585; KEGG R02237; MetaNetX MNXR140043.
- 7,8-Dihydrofolate + H+ + NADPH ⇌ NADP+ + 5,6,7,8-Tetrahydrofolate in the cytosol. Dihydrofolate reductase (EC 1.5.1.3), encoded by k141_1_77 or k141_20_60 or k141_20_61 or k141_47_18. Rhea 15009, 15010; KEGG R00939; MetaNetX MNXR97401.
- ATP + L-Glutamate + TRNA (Glu) → AMP + L-Glutamyl-tRNA(Glu) + Diphosphate in the cytosol. Glutamyl-tRNA synthetase (EC 6.1.1.17, 6.1.1.24), encoded by k141_6_65. KEGG R05578; MetaNetX MNXR100295.
- L-Glutamyl-tRNA(Glu) + H+ + NADPH → L-Glutamate 1-semialdehyde + NADP+ + TRNA (Glu) in the cytosol. Glutamyl-tRNA reductase (EC 1.2.1.70), no gene assigned. KEGG R04109; MetaNetX MNXR100294.
- L-Glutamate 1-semialdehyde + H2O + NADP+ → L-Glutamate + 2 H+ + NADPH in the cytosol. GSEALD, no gene assigned.
- L-Cysteine + Dethiobiotin ⇌ L-Alanine + Biotin + 2 H+ in the cytosol. Biotin synthase (ala-L producing), encoded by k141_44_111. MetaNetX MNXR96341.
- Dethiobiotin + 2 Sulfur ⇌ Biotin + Hydrogen sulfide in the cytosol. Biotin synthase (EC 2.8.1.6), encoded by k141_44_111. MetaNetX MNXR138148.
- L-Aspartate + H+ → Beta-Alanine + CO2 in the cytosol. Aspartate 1-decarboxylase (EC 4.1.1.11, 4.1.1.15), encoded by k141_54_204. Rhea 19497, 19498; KEGG R00489; MetaNetX MNXR96077.
- Beta-Alanine + ATP + (R)-Pantoate → AMP + H+ + (R)-Pantothenate + Diphosphate in the cytosol. Pantothenate synthase (EC 6.3.2.1), encoded by k141_20_84. Rhea 10912, 10913; KEGG R02473; MetaNetX MNXR102345.
- ATP + (R)-Pantothenate → D-4'-Phosphopantothenate + ADP + H+ in the cytosol. Pantothenate kinase (EC 2.7.1.33), encoded by k141_42_144. Rhea 16373, 16374; KEGG R03018; MetaNetX MNXR103050.
- D-4'-Phosphopantothenate + CTP + L-Cysteine → N-((R)-4-Phosphopantothenoyl)-L-cysteine + CMP + H+ + Diphosphate in the cytosol. Phosphopantothenate-cysteine ligase (EC 6.3.2.5), encoded by k141_22_63. Rhea 19397, 19398; KEGG R04231; MetaNetX MNXR103119.
- N-((R)-4-Phosphopantothenoyl)-L-cysteine + H+ → CO2 + Pantetheine 4'-phosphate in the cytosol. Phosphopantothenoylcysteine decarboxylase (EC 4.1.1.36), encoded by k141_22_63. Rhea 16793, 16794; KEGG R03269; MetaNetX MNXR103098.
- ATP + H+ + Pantetheine 4'-phosphate → Dephospho-CoA + Diphosphate in the cytosol. Pantetheine-phosphate adenylyltransferase (EC 2.7.7.3), encoded by k141_32_18. Rhea 19801, 19802; KEGG R03035; MetaNetX MNXR95892.
- ATP + Dephospho-CoA → ADP + CoA + H+ in the cytosol. Dephospho-CoA kinase (EC 2.7.1.24), encoded by k141_16_81. Rhea 18245, 18246; KEGG R00130; MetaNetX MNXR97762.
- S-Adenosyl-L-methionine + Dethiobiotin + Sulfur → Biotin + 5'-Deoxyadenosine + H+ + L-Methionine in the cytosol. Biotin synthase (EC 2.8.1.6), encoded by k141_44_111. MetaNetX MNXR138149.
- 5'-Deoxyadenosine + H2O → 5'-deoxyribose + Adenine in the cytosol. 5'-deoxyadenosine nuclosidase, encoded by k141_44_115. Rhea 29859, 29860; MetaNetX MNXR95069.
- D-Ribulose 5-phosphate → 3,4-dihydroxy-2-butanone 4-phosphate + Formate in the cytosol. 3,4-Dihydroxy-2-butanone-4-phosphate synthase (EC 4.1.99.12), encoded by k141_44_61. KEGG R07281; MetaNetX MNXR97178.
- 4-(1-D-Ribitylamino)-5-aminouracil + 3,4-dihydroxy-2-butanone 4-phosphate → 6,7-Dimethyl-8-(1-D-ribityl)lumazine + 2 H2O + Phosphate in the cytosol. Riboflavin synthase (EC 2.5.1.78, 2.5.1.9), encoded by k141_44_60 or k141_44_62 or (k141_44_60 and k141_44_62). KEGG R04457; MetaNetX MNXR97501.
- 2 6,7-Dimethyl-8-(1-D-ribityl)lumazine → 4-(1-D-Ribitylamino)-5-aminouracil + Riboflavin C17H20N4O6 in the cytosol. Riboflavin synthase (EC 2.5.1.9), encoded by k141_44_60 or k141_44_62 or (k141_44_60 and k141_44_62). Rhea 20772, 20773; KEGG R00066; MetaNetX MNXR103430.
- H+ + NADPH + Riboflavin C17H20N4O6 → NADP+ + Reduced riboflavin in the cytosol. Flavin reductase (EC 1.5.1.30, 1.5.1.41), encoded by k141_54_179. Rhea 19377, 19378; KEGG R05707; MetaNetX MNXR99601.
- ATP + Riboflavin C17H20N4O6 → ADP + FMN C17H19N4O9P + H+ in the cytosol. Riboflavin kinase (EC 2.7.1.26), encoded by k141_1_132. Rhea 14357, 14358; KEGG R00549; MetaNetX MNXR103429.
- ATP + FMN C17H19N4O9P + H+ → FAD + Diphosphate in the cytosol. FMN adenylyltransferase (EC 2.7.7.2), encoded by k141_1_132. Rhea 17237, 17238; KEGG R00161; MetaNetX MNXR95501.
- FMN C17H19N4O9P + H+ + NADH → Reduced FMN + NAD+ in the cytosol. FMN reductase (EC 1.5.1.-, 1.5.1.36, 1.5.1.39, 1.5.1.41, 1.5.1.42), encoded by k141_33_73. Rhea 21620, 21621; KEGG R05705; MetaNetX MNXR99607.
- 1-hydroxy-2-methyl-2-(E)-butenyl 4-diphosphate + H+ + NADH → Dimethylallyl diphosphate + H2O + NAD+ in the cytosol. 1-hydroxy-2-methyl-2-(E)-butenyl 4-diphosphate reductase (dmpp) (EC 1.17.1.2), encoded by k141_20_83. MetaNetX MNXR97524.
- Dimethylallyl diphosphate + Isopentenyl diphosphate → Geranyl diphosphate + Diphosphate in the cytosol. Dimethylallyltranstransferase (EC 2.5.1.1), encoded by k141_36_84 or k141_6_121. Rhea 22408, 22409; KEGG R01658; MetaNetX MNXR97512.
- Geranyl diphosphate + Isopentenyl diphosphate → Farnesyl diphosphate + Diphosphate in the cytosol. Geranyltranstransferase (EC 2.5.1.10), encoded by k141_1_117 or k141_36_84 or k141_6_121. Rhea 19361, 19362; KEGG R02003; MetaNetX MNXR99634.
- Farnesyl diphosphate + 5 Isopentenyl diphosphate → All-trans-Octaprenyl diphosphate + 5 Diphosphate in the cytosol. Octaprenyl pyrophosphate synthase (EC 2.5.1.90), encoded by k141_6_121. Rhea 27798, 27799; KEGG R09248; MetaNetX MNXR102153.
- Farnesyl diphosphate + 8 Isopentenyl diphosphate + H+ → 8 Diphosphate + Undecaprenyl diphosphate in the cytosol. Undecaprenyl diphosphate synthase (EC 2.5.1.31), encoded by k141_1_117 or (k141_1_117 and k141_6_121). MetaNetX MNXR105043.
- Isopentenyl diphosphate ⇌ Dimethylallyl diphosphate in the cytosol. Isopentenyl-diphosphate D-isomerase (EC 5.3.3.2), encoded by k141_2_57. Rhea 23284, 23285; KEGG R01123; MetaNetX MNXR100796.
- 2 S-Adenosyl-L-methionine + Dethiobiotin + Sulfur → Biotin + 2 5'-Deoxyadenosine + 2 L-Methionine in the cytosol. DTBTST, encoded by k141_44_111.
- ATP + GDP → AMP + H+ + Guanosine 3',5'-bis(diphosphate) in the cytosol. GDP diphosphokinase (EC 2.7.6.5), encoded by k141_0_44 or k141_44_173. Rhea 28098, 28099; MetaNetX MNXR100088.
- H2O + Guanosine 3',5'-bis(diphosphate) → GDP + Diphosphate in the cytosol. Guanosine-3',5'-bis(diphosphate) 3'-diphosphatase (EC 3.1.7.2), encoded by k141_0_44 or k141_44_173. Rhea 14253, 14254; KEGG R00336; MetaNetX MNXR103109.
- Oxidized glutathione + H+ + NADPH ⇌ 2 Reduced glutathione + NADP+ in the cytosol. Glutathione oxidoreductase (EC 1.8.1.7), encoded by k141_20_8 or k141_39_5. Rhea 11740, 11741; KEGG R00115; MetaNetX MNXR100098.
- Reduced glutathione + H2O → Cys Gly + L-Glutamate in the periplasm. Glutathione hydralase (periplasmic) (EC 3.4.19.13), no gene assigned. Rhea 28807, 28808; KEGG R00494; MetaNetX MNXR100136.
- GTP + H2O → 2-Amino-4-hydroxy-6-(erythro-1,2,3-trihydroxypropyl)dihydropteridine triphosphate + Formate + H+ in the cytosol. GTP cyclohydrolase I (EC 3.5.4.16), no gene assigned. Rhea 17473, 17474; KEGG R00424; MetaNetX MNXR100453.
- 2-Amino-4-hydroxy-6-(erythro-1,2,3-trihydroxypropyl)dihydropteridine triphosphate + H2O → Dihydroneopterin monophosphate + H+ + Diphosphate in the cytosol. Dihydroneopterin triphosphate pyrophosphatase (EC 3.6.1.67), encoded by k141_10_57 or k141_20_86 or k141_2_30 or k141_54_60. Rhea 25302, 25303; KEGG R04638; MetaNetX MNXR97680.
- Dihydroneopterin monophosphate + H2O → Dihydroneopterin + Phosphate in the cytosol. Dihydroneopterin monophosphate dephosphorylase (EC 3.6.1.-), encoded by k141_20_86 or k141_2_30 or k141_54_60. Rhea 25306, 25307; KEGG R04621; MetaNetX MNXR126238.
- GTP + 3 H2O → 2,5-Diamino-6-(ribosylamino)-4-(3H)-pyrimidinone 5'-phosphate + Formate + 2 H+ + Diphosphate in the cytosol. GTP cyclohydrolase II (25drapp) (EC 3.5.4.25), encoded by k141_44_61. Rhea 23704, 23705; KEGG R00425; MetaNetX MNXR100455.
- 2,5-Diamino-6-(ribosylamino)-4-(3H)-pyrimidinone 5'-phosphate + H2O + H+ → 5-Amino-6-(5'-phosphoribosylamino)uracil + Ammonium in the cytosol. Diaminohydroxyphosphoribosylaminopryrimidine deaminase (25drapp) (EC 3.5.4.26), encoded by k141_44_63. Rhea 21868, 21869; KEGG R03459; MetaNetX MNXR97435.
- 5-Amino-6-(5'-phosphoribosylamino)uracil + H+ + NADPH → 5-Amino-6-(5'-phosphoribitylamino)uracil + NADP+ in the cytosol. 5-amino-6-(5-phosphoribosylamino)uracil reductase (EC 1.1.1.193), encoded by k141_44_63. Rhea 17845, 17846; KEGG R03458; MetaNetX MNXR95898.
- 5-Amino-6-(5'-phosphoribitylamino)uracil + H2O → 4-(1-D-Ribitylamino)-5-aminouracil + Phosphate in the cytosol. Pyrimidine phosphatase (EC 3.1.3.-, 3.1.3.104), encoded by k141_42_63 or (k141_44_60 and k141_44_62). Rhea 25197, 25198; KEGG R07280; MetaNetX MNXR96145.
- ATP + GTP → AMP + Guanosine 3'-diphosphate 5'-triphosphate + H+ in the cytosol. GTP diphosphokinase (EC 2.7.6.5), encoded by k141_0_44 or k141_44_173. Rhea 22088, 22089; KEGG R00429; MetaNetX MNXR100457.
- Guanosine 3'-diphosphate 5'-triphosphate + H2O → GTP + Diphosphate in the cytosol. Guanosine 3'-diphosphate 5'-triphosphate 3'-diphosphatase (EC 3.1.7.2), encoded by k141_44_173. Rhea 33055, 33056; MetaNetX MNXR100094.
- 4-Methyl-5-(2-hydroxyethyl)-thiazole + ATP → 4-Methyl-5-(2-phosphoethyl)-thiazole + ADP + H+ in the cytosol. Hydroxyethylthiazole kinase (EC 2.7.1.50), encoded by k141_9_6 or k141_9_7. Rhea 24212, 24213; KEGG R04448; MetaNetX MNXR100611.
- 4-Amino-5-hydroxymethyl-2-methylpyrimidine + ATP → 4-Amino-2-methyl-5-phosphomethylpyrimidine + ADP + H+ in the cytosol. Hydroxymethylpyrimidine kinase (ATP) (EC 2.7.1.49), encoded by k141_20_133 or k141_55_132 or k141_9_8. MetaNetX MNXR143164.
- 4-Amino-2-methyl-5-phosphomethylpyrimidine + ATP → 2-Methyl-4-amino-5-hydroxymethylpyrimidine diphosphate + ADP in the cytosol. Phosphomethylpyrimidine kinase (EC 2.7.4.7), encoded by k141_10_65 or k141_20_133 or k141_55_132 or k141_9_8. MetaNetX MNXR143305.
- 2-Methyl-4-amino-5-hydroxymethylpyrimidine diphosphate + H2O → 4-Amino-2-methyl-5-phosphomethylpyrimidine + H+ + Phosphate in the cytosol. 2-Methyl-4-amino-5-hydroxymethylpyrimidine diphosphatase, encoded by k141_10_59 or k141_55_233. MetaNetX MNXR142616.
- Chorismate ⇌ Isochorismate in the cytosol. Isochorismate synthase (EC 5.4.4.2), encoded by k141_55_183 or k141_55_184. Rhea 18985, 18986; KEGG R01717; MetaNetX MNXR100784.
- H2O + Isochorismate → 2,3-Dihydro-2,3-dihydroxybenzoate + Pyruvate in the cytosol. Isochorismatase (EC 3.3.2.1), no gene assigned. Rhea 11112, 11113; KEGG R03037; MetaNetX MNXR100785.
- 2,3-Dihydro-2,3-dihydroxybenzoate + NAD+ ⇌ 2,3-Dihydroxybenzoate + H+ + NADH in the cytosol. 2,3-dihydro-2,3-dihydroxybenzoate dehydrogenase (EC 1.3.1.28), encoded by k141_47_18. Rhea 23824, 23825; KEGG R01505; MetaNetX MNXR97368.
- 2-Oxoglutarate + H+ + Isochorismate → 2-succinyl-5-enolpyruvyl-6-hydroxy-3-cyclohexene-1-carboxylate + CO2 in the cytosol. 2-succinyl-5-enolpyruvyl-6-hydroxy-3-cyclohexene-1-carboxylate synthase (EC 2.2.1.9), encoded by k141_55_183. Rhea 25593, 25594; KEGG R08165; MetaNetX MNXR104329.
- 2-succinyl-5-enolpyruvyl-6-hydroxy-3-cyclohexene-1-carboxylate → 2-Succinyl-6-hydroxy-2,4-cyclohexadiene-1-carboxylate + Pyruvate in the cytosol. 2-succinyl-6-hydroxy-2,4-cyclohexadiene 1-carboxylate synthase (EC 4.2.99.20), encoded by k141_55_183. Rhea 25597, 25598; KEGG R08166; MetaNetX MNXR111742.
- 2-Succinyl-6-hydroxy-2,4-cyclohexadiene-1-carboxylate → H2O + O-Succinylbenzoate in the cytosol. O-succinylbenzoate-CoA synthase (EC 4.2.1.113), encoded by k141_55_181. Rhea 10196, 10197; KEGG R04031; MetaNetX MNXR108605.
- ATP + CoA + O-Succinylbenzoate → AMP + Diphosphate + O-Succinylbenzoyl-CoA in the cytosol. O-succinylbenzoate-CoA ligase (EC 6.2.1.26), encoded by k141_55_186. Rhea 17009, 17010; KEGG R04030; MetaNetX MNXR104612.
- H+ + O-Succinylbenzoyl-CoA → 1,4-dihydroxy-2-napthoyl-CoA + H2O in the cytosol. 1,4-dihydroxy-2-napthoyl-CoA synthase, encoded by k141_55_188. MetaNetX MNXR97412.
- 1,4-dihydroxy-2-napthoyl-CoA + H2O → CoA + 1,4-Dihydroxy-2-naphthoate + H+ in the cytosol. 1,4-dihydroxy-2-napthoyl-CoA thioesterase, no gene assigned. MetaNetX MNXR97413.
- O-Succinylbenzoyl-CoA → CoA + 1,4-Dihydroxy-2-naphthoate in the cytosol. Naphthoate synthase (EC 4.1.3.36), encoded by k141_55_188. Rhea 15525, 15526; KEGG R04150; MetaNetX MNXR102012.
- Isochorismate + Succinate semialdehyde-thiamin diphosphate anion → 2-Succinyl-6-hydroxy-2,4-cyclohexadiene-1-carboxylate + Pyruvate + Thiamine diphosphate in the cytosol. 2-succinyl-6-hydroxy-2,4-cyclohexadiene 1-carboxylate synthase, encoded by k141_55_183. MetaNetX MNXR134497.
- 2-Oxoglutarate + H+ + Thiamine diphosphate → CO2 + Succinate semialdehyde-thiamin diphosphate anion in the cytosol. 2-oxoglutarate decarboxylase (EC 4.1.1.71), encoded by k141_55_183. MetaNetX MNXR102244.
- H2O + Thiamine diphosphate → H+ + Phosphate + Thiamin monophosphate in the cytosol. Thiamin pyrophosphatase (EC 3.6.1.-, 3.6.1.15), encoded by k141_55_23. Rhea 27998, 27999; KEGG R00615; MetaNetX MNXR104756.
- 1-hydroxy-2-methyl-2-(E)-butenyl 4-diphosphate + H+ + NADH → H2O + Isopentenyl diphosphate + NAD+ in the cytosol. 1-hydroxy-2-methyl-2-(E)-butenyl 4-diphosphate reductase (ipdp) (EC 1.17.1.2), encoded by k141_20_83. MetaNetX MNXR100874.
- ATP + Lipoate + H+ → Lipoyl-AMP + Diphosphate in the cytosol. Lipoate-ATP adenylate transferase (EC 2.7.7.63, 6.3.1.20), encoded by k141_20_53. Rhea 12913, 12914; KEGG R07770; MetaNetX MNXR101081.
- Lipoyl-AMP → AMP + Lipoate (protein bound) in the cytosol. Lipoyl-adenylate protein ligase, encoded by k141_20_53 or k141_36_108. MetaNetX MNXR101080.
- ATP + L-Threonine → ADP + H+ + L-Threonine O-3-phosphate in the cytosol. L threonine kinase (EC 2.7.1.177), encoded by k141_6_24. Rhea 33707, 33708; KEGG R06531; MetaNetX MNXR101251.
- 3-Methyl-2-oxobutanoate + H2O + 5,10-Methylenetetrahydrofolate → 2-Dehydropantoate + 5,6,7,8-Tetrahydrofolate in the cytosol. 3-methyl-2-oxobutanoate hydroxymethyltransferase (EC 2.1.2.11), no gene assigned. Rhea 11824, 11825; KEGG R01226; MetaNetX MNXR101702.
- 2-Dehydropantoate + H+ + NADPH → NADP+ + (R)-Pantoate in the cytosol. 2-dehydropantoate 2-reductase (EC 1.1.1.169), encoded by k141_16_289. Rhea 16233, 16234; KEGG R02472; MetaNetX MNXR97779.
- H2O + NAD+ → AMP + 2 H+ + NMN in the cytosol. NAD diphosphatase (EC 3.6.1.22, 3.6.1.9), encoded by k141_16_29. Rhea 11800, 11801; KEGG R00103; MetaNetX MNXR101861.
- ATP + H+ + NMN → NAD+ + Diphosphate in the cytosol. Nicotinamide-nucleotide adenylyltransferase (EC 2.7.7.1, 2.7.7.18), encoded by k141_35_27. Rhea 21360, 21361; KEGG R00137; MetaNetX MNXR95841.
- H2O + NMN → Ammonium + Nicotinate D-ribonucleotide in the cytosol. Nicotinamide-nucleotide amidase (EC 3.5.1.42), encoded by k141_6_51. Rhea 12400, 12401; KEGG R02322; MetaNetX MNXR101969.
- ATP + NAD+ → ADP + H+ + NADP+ in the cytosol. NAD kinase (EC 2.7.1.23), encoded by k141_0_45. Rhea 18629, 18630; KEGG R00104; MetaNetX MNXR101882.
- H2O + NAD+ → ADPribose + H+ + Nicotinamide in the cytosol. NAD nucleosidase (EC 3.2.2.5, 3.2.2.6, 3.5.1.-), no gene assigned. Rhea 16301, 16302; KEGG R00102; MetaNetX MNXR101888.
- H2O + Nicotinamide → Nicotinate + Ammonium in the cytosol. Nicotinamidase (EC 3.5.1.19), encoded by k141_0_41 or k141_44_114. Rhea 14545, 14546; KEGG R01268; MetaNetX MNXR101977.
- ATP + H2O + Nicotinate + 5-Phospho-alpha-D-ribose 1-diphosphate → ADP + Nicotinate D-ribonucleotide + Phosphate + Diphosphate in the cytosol. Nicotinic acid mononucleotide pyrophosphorylase (EC 6.3.4.21), encoded by k141_16_146. Rhea 36163, 36164; KEGG R01724; MetaNetX MNXR101909.
- ATP + Deamino-NAD+ + Ammonium → AMP + H+ + NAD+ + Diphosphate in the cytosol. NAD synthase (nh3) (EC 6.3.1.5, 6.3.5.1), encoded by k141_16_147. Rhea 21188, 21189; KEGG R00189; MetaNetX MNXR101897.
- H+ + N-Pantothenoylcysteine → CO2 + Pantetheine in the cytosol. PNCDC (EC 4.1.1.30), encoded by k141_42_144. Rhea 15077, 15078; KEGG R02972; MetaNetX MNXR103047.
- Dihydroxyacetone phosphate + Iminoaspartate → 2 H2O + Phosphate + Quinolinate in the cytosol. Quinolinate synthase (EC 2.5.1.72), no gene assigned. Rhea 25888, 25889; KEGG R04292; MetaNetX MNXR103400.
- 2 H+ + 5-Phospho-alpha-D-ribose 1-diphosphate + Quinolinate → CO2 + Nicotinate D-ribonucleotide + Diphosphate in the cytosol. Nicotinate-nucleotide diphosphorylase (carboxylating) (EC 2.4.2.19), no gene assigned. Rhea 12733, 12734; KEGG R03348; MetaNetX MNXR101980.
- H2O + Pyridoxine 5'-phosphate → Phosphate + Pyridoxine in the cytosol. Pyridoxine 5-phosphate phosphatase (EC 3.1.3.74), encoded by k141_22_45. Rhea 25112, 25113; KEGG R01911; MetaNetX MNXR102440.
- ATP + Pyridoxine → ADP + H+ + Pyridoxine 5'-phosphate in the cytosol. Pyridoxine kinase (EC 2.7.1.35), encoded by k141_20_133. Rhea 25108, 25109; KEGG R01909; MetaNetX MNXR103362.

Genes: k141_10_59, k141_55_233, k141_44_115, k141_36_14, k141_55_184, k141_16_189, k141_44_63, k141_54_204, k141_44_111, k141_6_44, k141_44_61, k141_47_18, k141_1_77, k141_20_60, k141_20_61, k141_38_15, k141_55_188, k141_36_84, k141_6_121, k141_20_83, k141_20_86, k141_2_30, k141_54_60, k141_10_57, k141_16_81, k141_16_289, k141_55_210, k141_54_179, k141_1_132, k141_33_73, k141_0_44, k141_44_173, k141_6_65, k141_1_117, k141_20_8, k141_39_5, k141_9_6, k141_9_7, k141_20_133, k141_55_132, k141_9_8, k141_55_183, k141_2_57, k141_20_53, k141_36_108, k141_6_24, k141_36_23, k141_16_29, k141_0_45, k141_16_147, k141_16_146, k141_35_27, k141_6_51, k141_0_41, k141_44_114, k141_20_84, k141_22_45, k141_42_63, k141_44_60, k141_44_62, k141_10_65, k141_42_144, k141_22_63, k141_32_18, k141_55_186, k141_55_181, k141_55_23, k141_16_208, k141_38_11, k141_44_107